One subsystem of AGORA2 Salmonella enterica subsp enterica serovar Agona str SH11G1113, a genome-scale metabolic model of Salmonella enterica subsp enterica serovar Agona str SH11G1113, version 2.01: 28 reactions and 56 genes.

- D-ribulose 5-phosphate(2-) ⇌ D-Arabinose 5-phosphate in the cytosol. arabinose-5-phosphate isomerase (EC 5.3.1.13), encoded by F434_RS36050 or (F434_RS48805 or F434_RS46190).
- D-Altronate → 2-Dehydro-3-deoxy-D-gluconate + H2O in the cytosol. altronate hydrolase (EC 4.2.1.7), encoded by F434_RS28945.
- 2-Dehydro-3-deoxy-D-gluconate + ATP → 2-Dehydro-3-deoxy-D-gluconate 6-phosphate + ADP + H+ in the cytosol. 2-dehydro-3-deoxygluconokinase (EC 2.7.1.178, 2.7.1.45), encoded by F434_RS42590.
- 2-Dehydro-3-deoxy-D-gluconate + NAD+ ⇌ 2,5-Diketo-3-deoxy-D-gluconate + H+ + NADH in the cytosol. 2-deoxy-D-gluconate 3-dehydrogenase, encoded by WP_000602491.1 or F434_RS46195.
- L-arabinose ⇌ L-Ribulose in the cytosol. L-arabinose isomerase (EC 5.3.1.4), encoded by (WP_000151705.1 or F434_RS40770) or (F434_RS38570 or F434_RS32915 or F434_RS34655 or F434_RS37155 or F434_RS33015 or WP_001170625.1).
- 2-Deoxy-D-gluconate + NAD+ ⇌ 3-Dehydro-2-deoxy-D-gluconate + H+ + NADH in the cytosol. 2-deoxy-D-gluconate 3-dehydrogenase, encoded by F434_RS46195 or WP_000602491.1.
- D-ribose ⇌ D-ribulose in the cytosol. D ribose aldose ketose isomerase, encoded by F434_RS32580.
- L-Galactono-1,4-lactone + O2 ⇌ L-ascorbate + Hydrogen peroxide + H+ in the cytosol. L-Galactono-1,4-lactone:oxygen 3-oxidoreductase, encoded by WP_000853982.1.
- D-gluconate + NAD+ ⇌ 5-Dehydro-D-gluconate + H+ + NADH in the cytosol. D-Gluconate:NAD+ 5-oxidoreductase, encoded by WP_000998688.1 or WP_000125688.1.
- gamma-D-Galactonolactone + H2O ⇌ D-Galactonate + H+ in the cytosol. D-Galactono-1,4-lactone hydroxyacylhydrolase, encoded by WP_000560527.1.
- ATP + D-Galacturonate ⇌ ADP + D-Galacturonate 1-phosphate in the cytosol. ATP:D-galacturonate 1-phosphotransferase, encoded by WP_000132082.1.
- D-glucuronate ⇌ D-Fructuronate in the cytosol. glucuronate isomerase (D-glucuronate) (EC 5.3.1.12), encoded by WP_000190182.1 or F434_RS29220.
- D-Mannonate + NAD+ ⇌ D-Fructuronate + H+ + NADH in the cytosol. Mannonate oxidoreductase (EC 1.1.1.57), encoded by (F434_RS37850 or WP_001181241.1 or F434_RS29215 or F434_RS36950) or (WP_000379532.1 or WP_000437132.1).
- D-Galacturonate ⇌ D-Tagaturonate in the cytosol. glucuronate isomerase (D-galacturonate) (EC 5.3.1.12), encoded by WP_000190182.1 or F434_RS29220.
- 3-keto-L-gulonate-6-phosphate + H+ → CO2 + L-Xylulose 5-phosphate in the cytosol. 3-keto-L-gulonate 6-phosphate decarboxylase (EC 4.1.1.85), encoded by F434_RS44615.
- L-Ribulose 5-phosphate ⇌ L-Xylulose 5-phosphate in the cytosol. L-ribulose-5-phosphate 3-epimerase (EC 5.1.3.22, 5.-.-.-), encoded by 1263410.4.1966_38.peg or 1263410.4.4242_37.peg.
- H+ + (R)-lactaldehyde + NADH ⇌ (R)-propane-1,2-diol + NAD+ in the cytosol. lacaldehyde reductase (R-propane-1,2-diol forming) (EC 1.1.1.77), encoded by WP_000009261.1 or WP_000013562.1 or F434_RS46415.
- H+ + (R)-lactaldehyde + NADPH ⇌ (R)-propane-1,2-diol + NADP+ in the cytosol. Lacaldehyde reductase (R-propane-1,2-diol forming), NADPH (EC 1.1.1.21), encoded by F434_RS34815.
- D-Mannonate → 2-Dehydro-3-deoxy-D-gluconate + H2O in the cytosol. D-mannonate hydrolyase (EC 4.2.1.8), encoded by WP_000815487.1 or F434_RS29210.
- ATP + D-ribulose 5-phosphate(2-) ⇌ ADP + H+ + D-Ribulose 1,5-bisphosphate in the cytosol. ATP:D-ribulose-5-phosphate 1-phosphotransferase (EC 2.7.1.19), encoded by WP_001274690.1 or F434_RS45615.
- L-Ribulose 5-phosphate ⇌ D-xylulose 5-phosphate(2-) in the cytosol. L-ribulose-phosphate 4-epimerase (EC 5.1.3.4), encoded by WP_000893168.1 or WP_000888680.1 or F434_RS40765.
- ATP + L-xylulose ⇌ ADP + H+ + L-Xylulose 1-phosphate in the cytosol. Rhamnulokinase (EC 2.7.1.5), encoded by F434_RS35575 or WP_000143953.1.
- Undecaprenyl phosphate + UDP-D-galactose(2-) ⇌ alpha-D-Galactosyl-diphosphoundecaprenol + UMP in the cytosol. UDP galactose:undecaprenyl-phosphate galactose phosphotransferase, encoded by F434_RS34665 or F434_RS32905.
- UDPglucose ⇌ H2O + UDP-4-dehydro-6-deoxy-D-glucose in the cytosol. UDP-glucose 4,6-hydro-lyase (UDP-4-dehydro-6-deoxy-D-glucose-forming), encoded by F434_RS29210 or WP_000815487.1.
- H2O + 2 NAD+ + UDPglucose ⇌ 3 H+ + 2 NADH + UDP-D-glucuronate in the cytosol. UDPglucoseNAD+ oxidoreductase (EC 1.1.1.22), encoded by F434_RS32895 or F434_RS34675 or WP_000704825.1_A or WP_000704825.1_B.
- aldehydo-D-xylose ⇌ D-xylulose in the cytosol. xylose isomerase (EC 5.3.1.5), encoded by (WP_001149561.1 or F434_RS30865) or (WP_000790027.1 or F434_RS34500).
- 3-dehydro-L-gulonate + NADP+ ⇌ (4R,5S)-4,5,6-trihydroxy-2,3-dioxohexanoate + H+ + NADPH in the cytosol. 3-Dehydro-L-gulonate:NAD+ 2-oxidoreductase (EC 1.1.1.130), encoded by F434_RS30900 or F434_RS30900.
- (4R,5S)-4,5,6-trihydroxy-2,3-dioxohexanoate + H+ + NADH → 3-dehydro-L-gulonate + NAD+ in the cytosol. 2,3 dioxo-L-gulonate reductase (EC 1.1.1.-), encoded by F434_RS30900 or F434_RS30900.

Subsystem: Pentose and glucuronate interconversions